Purine synthesis in Eubacterium yurii ATCC 43714
Subsystem of AGORA2 Eubacterium yurii ATCC 43714, a genome-scale metabolic model of Eubacterium yurii ATCC 43714, version 2.01. It holds 9 reactions and 8 genes.

1. Phosphoribosylaminoimidazolecarboxamide Formyltransferase (AICART), EC 2.1.2.3
   10-Formyltetrahydrofolate + 5-Amino-1-(5-Phospho-D-ribosyl)imidazole-4-carboxamide <-> 5-Formamido-1-(5-phospho-D-ribosyl)imidazole-4-carboxamide + 5,6,7,8-Tetrahydrofolate  (cytosol)
   Genes: B5X63_RS03770 and B5X63_RS03770
   Rhea 22195; KEGG R04560; MetaNetX MNXR95639

2. IMP Cyclohydrolase (IMPC), EC 2.1.2.3, 3.5.4.10
   H2O + IMP <-> 5-Formamido-1-(5-phospho-D-ribosyl)imidazole-4-carboxamide  (cytosol)
   Genes: B5X63_RS03770 and B5X63_RS03770
   Rhea 18448; KEGG R01127; MetaNetX MNXR100783

3. Glutamine Phosphoribosyldiphosphate Amidotransferase (GLUPRT), EC 2.4.2.14
   L-glutamine + H2O + 5-Phospho-alpha-D-ribose 1-diphosphate -> L-glutamate + Diphosphate + 5-Phospho-beta-D-ribosylamine  (cytosol)
   Genes: B5X63_RS03790
   Rhea 14908; KEGG R01072; MetaNetX MNXR100287

4. phosphoribosylglycinamide synthetase (PRAGS), EC 6.3.4.13
   ATP + Glycine + 5-Phospho-beta-D-ribosylamine -> ADP + N1-(5-Phospho-D-ribosyl)glycinamide + H+ + phosphate  (cytosol)
   Genes: B5X63_RS03765
   MetaNetX MNXR69784

5. phosphoribosylglycinamide formyltransferase, irreversible (GARFTi), EC 2.1.2.2
   10-Formyltetrahydrofolate + N1-(5-Phospho-D-ribosyl)glycinamide -> N2-Formyl-N1-(5-phospho-D-ribosyl)glycinamide + H+ + 5,6,7,8-Tetrahydrofolate  (cytosol)
   Genes: B5X63_RS03780
   MetaNetX MNXR2551

6. Phosphoribosylformylglycinamidine Synthase (PRFGS), EC 6.3.5.3
   ATP + N2-Formyl-N1-(5-phospho-D-ribosyl)glycinamide + L-glutamine + H2O -> ADP + 2-(Formamido)-N1-(5-phospho-D-ribosyl)acetamidine + L-glutamate + H+ + phosphate  (cytosol)
   Genes: B5X63_RS03760 and B5X63_RS03760 and unknown gene
   MetaNetX MNXR103165

7. phosphoribosylaminoimidazole synthase (PRAIS), EC 6.3.3.1
   ATP + 2-(Formamido)-N1-(5-phospho-D-ribosyl)acetamidine -> ADP + 5-amino-1-(5-phospho-D-ribosyl)imidazole + 2 H+ + phosphate  (cytosol)
   Genes: B5X63_RS03785
   MetaNetX MNXR103157

8. Phosphoribosylaminoimidazole carboxylase (AIRC4), EC 4.1.1.21
   5-amino-1-(5-phospho-D-ribosyl)imidazole + ATP + Bicarbonate -> 5-amino-1-(5-phospho-D-ribosyl)imidazole-4-carboxylate + ADP + H+ + phosphate  (cytosol)
   Genes: unknown gene and B5X63_RS03795
   MetaNetX MNXR79878

9. phosphoribosylaminoimidazolesuccinocarboxamide synthase (PRASCSi), EC 6.3.2.6
   5-amino-1-(5-phospho-D-ribosyl)imidazole-4-carboxylate + L-aspartate + ATP -> (S)-2-[5-Amino-1-(5-phospho-D-ribosyl)imidazole-4-carboxamido]succinate + ADP + H+ + phosphate  (cytosol)
   Genes: B5X63_RS01750
   MetaNetX MNXR103158

Genes: B5X63_RS03770, B5X63_RS03795, B5X63_RS03780, B5X63_RS03790, B5X63_RS03765, B5X63_RS03785, B5X63_RS01750, B5X63_RS03760